AGORA2 Escherichia coli P0304777 12: Galactose metabolism
Organism: Escherichia coli P0304777 12
11 reactions and 13 genes.

1. galactonate dehydratase, EC 4.2.1.6
   D-Galactonate -> 2-Dehydro-3-deoxy-D-galactonate + H2O  (cytosol)
   Genes: ECP030477712_RS19930

2. 2-dehydro-3-deoxygalactonokinase, EC 2.7.1.58
   2-Dehydro-3-deoxy-D-galactonate + ATP -> 2-Dehydro-3-deoxy-D-galactonate 6-phosphate + ADP + H+  (cytosol)
   Genes: ECP030477712_RS19940

3. 2-dehydro-3-deoxy-6-phosphogalactonate aldolase, EC 4.1.2.21
   2-Dehydro-3-deoxy-D-galactonate 6-phosphate <-> Glyceraldehyde 3-phosphate + Pyruvate  (cytosol)
   Genes: ECP030477712_RS19935

4. Tagatose-bisphosphate aldolase, EC 4.1.2.40
   D-Tagatose 1,6-biphosphate <-> Dihydroxyacetone phosphate + Glyceraldehyde 3-phosphate  (cytosol)
   Genes: ECP030477712_RS16990

5. Galactitol-1-phosphate dehydrogenase, EC 1.1.1.251
   Galactitol 1-phosphate + NAD+ <-> H+ + NADH + D-Tagatose 6-phosphate  (cytosol)
   Genes: ECP030477712_RS11060

6. b-galactosidase, EC 3.2.1.23
   H2O + Lactose -> D-Galactose + D-glucose  (cytosol)
   Genes: ECP030477712_RS01645

7. Galactokinase, EC 2.7.1.6
   ATP + D-Galactose -> ADP + D-galactopyranose 1-phosphate + H+  (cytosol)
   Genes: ECP030477712_RS03615

8. Galactose-1-Phosphate Uridylyltransferase, EC 2.7.7.10, 2.7.7.64
   D-galactopyranose 1-phosphate + H+ + UTP <-> Diphosphate + UDP-D-galactose(2-)  (cytosol)
   Genes: ECP030477712_RS03620

9. UDPglucose 4-Epimerase, EC 5.1.3.2
   UDPglucose <-> UDP-D-galactose(2-)  (cytosol)
   Genes: ECP030477712_RS10820 or ECP030477712_RS03625 or ECP030477712_RS10830

10. UDPglucose-Hexose-1-Phosphate Uridylyltransferase, EC 2.7.7.12
   D-galactopyranose 1-phosphate + UDPglucose <-> D-Glucose 1-phosphate + UDP-D-galactose(2-)  (cytosol)

11. UTP-Glucose-1-Phosphate Uridylyltransferase, EC 2.7.7.9
   D-Glucose 1-phosphate + H+ + UTP <-> Diphosphate + UDPglucose  (cytosol)
   Genes: ECP030477712_RS06340 or ECP030477712_RS10825

Genes: ECP030477712_RS19940, ECP030477712_RS19935, ECP030477712_RS19930, ECP030477712_RS03615, ECP030477712_RS03620, ECP030477712_RS06340, ECP030477712_RS10825, ECP030477712_RS11060, ECP030477712_RS01645, ECP030477712_RS16990, ECP030477712_RS10820, ECP030477712_RS03625, ECP030477712_RS10830